1-acyl-sn-glycerol-3-phosphate acyltransferase gamma (gene AGPAT3, UniProt Q9NRZ7, HMDBP01577, locus 21q22.3); also called 1-AGP acyltransferase 3, 1-AGPAT 3, 1-acylglycerol-3-phosphate O-acyltransferase 3, LPAAT-gamma, Lysophosphatidic acid acyltransferase gamma (part 2 of 11)

Organism: Homo sapiens

Associated metabolites
PA(18:0/5-iso PGF2VI); PA(18:0/6 keto-PGF1alpha); PA(18:0/LTE4); PA(18:0/PGD1); PA(18:0/PGD2); PA(18:0/PGE1); PA(18:0/PGE2); PA(18:0/PGF1alpha); PA(18:0/PGF2alpha); PA(18:0/PGJ2); PA(18:0/TXB2); PA(18:1(11Z)/14:0); PA(18:1(11Z)/14:1(9Z)); PA(18:1(11Z)/15:0); PA(18:1(11Z)/16:0); PA(18:1(11Z)/16:1(9Z)); PA(18:1(11Z)/18:0); PA(18:1(11Z)/18:1(12Z)-2OH(9,10)); PA(18:1(11Z)/18:1(12Z)-O(9S,10R)); PA(18:1(11Z)/18:1(9Z)-O(12,13)); PA(18:1(11Z)/18:2(10E,12Z)+=O(9)); PA(18:1(11Z)/18:2(9Z,11E)+=O(13)); PA(18:1(11Z)/18:2(9Z,12Z)); PA(18:1(11Z)/18:3(10,12,15)-OH(9)); PA(18:1(11Z)/18:3(6Z,9Z,12Z)); PA(18:1(11Z)/18:3(9,11,15)-OH(13)); PA(18:1(11Z)/18:3(9Z,12Z,15Z)); PA(18:1(11Z)/18:4(6Z,9Z,12Z,15Z)); PA(18:1(11Z)/20:0); PA(18:1(11Z)/20:1(11Z)); PA(18:1(11Z)/20:2(11Z,14Z)); PA(18:1(11Z)/20:3(5Z,11Z,14Z)-O(8,9)); PA(18:1(11Z)/20:3(5Z,8Z,11Z)); PA(18:1(11Z)/20:3(5Z,8Z,11Z)-O(14R,15S)); PA(18:1(11Z)/20:3(5Z,8Z,14Z)-O(11S,12R)); PA(18:1(11Z)/20:3(6,8,11)-OH(5)); PA(18:1(11Z)/20:3(8Z,11Z,14Z)); PA(18:1(11Z)/20:3(8Z,11Z,14Z)-2OH(5,6)); PA(18:1(11Z)/20:3(8Z,11Z,14Z)-O(5,6)); PA(18:1(11Z)/20:4(5E,8Z,12Z,14Z)-OH(11R)); PA(18:1(11Z)/20:4(5Z,7E,11Z,14Z)-OH(9)); PA(18:1(11Z)/20:4(5Z,8Z,10E,14Z)-OH(12S)); PA(18:1(11Z)/20:4(5Z,8Z,11Z,13E)+=O(15)); PA(18:1(11Z)/20:4(5Z,8Z,11Z,13E)-OH(15S)); PA(18:1(11Z)/20:4(5Z,8Z,11Z,14Z)); PA(18:1(11Z)/20:4(5Z,8Z,11Z,14Z)-OH(16R)); PA(18:1(11Z)/20:4(5Z,8Z,11Z,14Z)-OH(17)); PA(18:1(11Z)/20:4(5Z,8Z,11Z,14Z)-OH(18R)); PA(18:1(11Z)/20:4(5Z,8Z,11Z,14Z)-OH(19S)); PA(18:1(11Z)/20:4(5Z,8Z,11Z,14Z)-OH(20)); PA(18:1(11Z)/20:4(6E,8Z,11Z,13E)-2OH(5S,15S)); PA(18:1(11Z)/20:4(6E,8Z,11Z,14Z)+=O(5)); PA(18:1(11Z)/20:4(6E,8Z,11Z,14Z)-OH(5S)); PA(18:1(11Z)/20:4(6Z,8E,10E,14Z)-2OH(5S,12R)); PA(18:1(11Z)/20:4(7E,9E,11Z,13E)-3OH(5S,6R,15S)); PA(18:1(11Z)/20:4(8Z,11Z,14Z,17Z)); PA(18:1(11Z)/20:4(8Z,11Z,14Z,17Z)-2OH(5S,6R)); PA(18:1(11Z)/20:5(5Z,8Z,10E,14Z,17Z)-OH(12)); PA(18:1(11Z)/20:5(5Z,8Z,11Z,14Z,16E)-OH(18)); PA(18:1(11Z)/20:5(5Z,8Z,11Z,14Z,16E)-OH(18R)); PA(18:1(11Z)/20:5(5Z,8Z,11Z,14Z,17Z)); PA(18:1(11Z)/20:5(6E,8Z,11Z,14Z,17Z)-OH(5)); PA(18:1(11Z)/20:5(7Z,9Z,11E,13E,17Z)-3OH(5,6,15)); PA(18:1(11Z)/22:0); PA(18:1(11Z)/22:1(13Z)); PA(18:1(11Z)/22:2(13Z,16Z)); PA(18:1(11Z)/22:4(7Z,10Z,13Z,16Z)); PA(18:1(11Z)/22:5(4Z,7Z,10Z,13Z,16Z)); PA(18:1(11Z)/22:5(4Z,7Z,10Z,13Z,19Z)-O(16,17)); PA(18:1(11Z)/22:5(7Z,10Z,13Z,16Z,19Z)); PA(18:1(11Z)/22:6(4Z,7Z,10Z,12E,16Z,19Z)-OH(14)); PA(18:1(11Z)/22:6(4Z,7Z,10Z,13E,15E,19Z)-OH(17)); PA(18:1(11Z)/22:6(4Z,7Z,10Z,13Z,16Z,19Z)); PA(18:1(11Z)/22:6(4Z,7Z,11E,13Z,15E,19Z)-2OH(10S,17)); PA(18:1(11Z)/22:6(4Z,8Z,10Z,13Z,16Z,19Z)-OH(7)); PA(18:1(11Z)/22:6(5Z,7Z,10Z,13Z,16Z,19Z)-OH(4)); PA(18:1(11Z)/22:6(5Z,8E,10Z,13Z,15E,19Z)-2OH(7S, 17S)); PA(18:1(11Z)/24:0); PA(18:1(11Z)/24:1(15Z)); PA(18:1(11Z)/5-iso PGF2VI); PA(18:1(11Z)/6 keto-PGF1alpha); PA(18:1(11Z)/LTE4); PA(18:1(11Z)/PGD1); PA(18:1(11Z)/PGD2); PA(18:1(11Z)/PGE1); PA(18:1(11Z)/PGE2); PA(18:1(11Z)/PGF1alpha); PA(18:1(11Z)/PGF2alpha); PA(18:1(11Z)/PGJ2); PA(18:1(11Z)/TXB2); PA(18:1(12Z)-2OH(9,10)/10:0); PA(18:1(12Z)-2OH(9,10)/12:0); PA(18:1(12Z)-2OH(9,10)/13:0); PA(18:1(12Z)-2OH(9,10)/14:0); PA(18:1(12Z)-2OH(9,10)/14:1(9Z)); PA(18:1(12Z)-2OH(9,10)/15:0); PA(18:1(12Z)-2OH(9,10)/16:0); PA(18:1(12Z)-2OH(9,10)/16:1(9Z)); PA(18:1(12Z)-2OH(9,10)/17:0); PA(18:1(12Z)-2OH(9,10)/18:0); PA(18:1(12Z)-2OH(9,10)/18:1(11Z)); PA(18:1(12Z)-2OH(9,10)/18:1(9Z)); PA(18:1(12Z)-2OH(9,10)/18:2(9Z,11Z)); PA(18:1(12Z)-2OH(9,10)/18:2(9Z,12Z)); PA(18:1(12Z)-2OH(9,10)/18:3(6Z,9Z,12Z)); PA(18:1(12Z)-2OH(9,10)/18:3(9Z,12Z,15Z)); PA(18:1(12Z)-2OH(9,10)/18:4(6Z,9Z,12Z,15Z)); PA(18:1(12Z)-2OH(9,10)/19:0); PA(18:1(12Z)-2OH(9,10)/19:2(10Z,13Z)); PA(18:1(12Z)-2OH(9,10)/20:0); PA(18:1(12Z)-2OH(9,10)/20:1(11Z)); PA(18:1(12Z)-2OH(9,10)/20:2(11Z,14Z)); PA(18:1(12Z)-2OH(9,10)/20:3(5Z,8Z,11Z)); PA(18:1(12Z)-2OH(9,10)/20:3(8Z,11Z,14Z)); PA(18:1(12Z)-2OH(9,10)/20:4(5Z,8Z,11Z,14Z)); PA(18:1(12Z)-2OH(9,10)/20:4(8Z,11Z,14Z,17Z)); PA(18:1(12Z)-2OH(9,10)/20:5(5Z,8Z,11Z,14Z,17Z)); PA(18:1(12Z)-2OH(9,10)/21:0); PA(18:1(12Z)-2OH(9,10)/22:0); PA(18:1(12Z)-2OH(9,10)/22:1(13Z)); PA(18:1(12Z)-2OH(9,10)/22:2(13Z,16Z)); PA(18:1(12Z)-2OH(9,10)/22:4(7Z,10Z,13Z,16Z)); PA(18:1(12Z)-2OH(9,10)/22:5(4Z,7Z,10Z,13Z,16Z)); PA(18:1(12Z)-2OH(9,10)/22:5(7Z,10Z,13Z,16Z,19Z)); PA(18:1(12Z)-2OH(9,10)/22:6(4Z,7Z,10Z,13Z,16Z,19Z)); PA(18:1(12Z)-2OH(9,10)/24:0); PA(18:1(12Z)-2OH(9,10)/24:1(15Z)); PA(18:1(12Z)-2OH(9,10)/2:0); PA(18:1(12Z)-2OH(9,10)/8:0); PA(18:1(12Z)-2OH(9,10)/a-13:0); PA(18:1(12Z)-2OH(9,10)/a-15:0); PA(18:1(12Z)-2OH(9,10)/a-17:0); PA(18:1(12Z)-2OH(9,10)/a-21:0); PA(18:1(12Z)-2OH(9,10)/a-25:0); PA(18:1(12Z)-2OH(9,10)/i-12:0); PA(18:1(12Z)-2OH(9,10)/i-13:0); PA(18:1(12Z)-2OH(9,10)/i-14:0); PA(18:1(12Z)-2OH(9,10)/i-15:0); PA(18:1(12Z)-2OH(9,10)/i-16:0); PA(18:1(12Z)-2OH(9,10)/i-17:0); PA(18:1(12Z)-2OH(9,10)/i-18:0); PA(18:1(12Z)-2OH(9,10)/i-19:0); PA(18:1(12Z)-2OH(9,10)/i-20:0); PA(18:1(12Z)-2OH(9,10)/i-21:0); PA(18:1(12Z)-2OH(9,10)/i-22:0); PA(18:1(12Z)-2OH(9,10)/i-24:0); PA(18:1(12Z)-2OH(9,10)/P-16:0); PA(18:1(12Z)-O(9S,10R)/10:0); PA(18:1(12Z)-O(9S,10R)/12:0); PA(18:1(12Z)-O(9S,10R)/13:0); PA(18:1(12Z)-O(9S,10R)/14:0); PA(18:1(12Z)-O(9S,10R)/14:1(9Z)); PA(18:1(12Z)-O(9S,10R)/15:0); PA(18:1(12Z)-O(9S,10R)/16:0); PA(18:1(12Z)-O(9S,10R)/16:1(9Z)); PA(18:1(12Z)-O(9S,10R)/17:0); PA(18:1(12Z)-O(9S,10R)/18:0); PA(18:1(12Z)-O(9S,10R)/18:1(11Z)); PA(18:1(12Z)-O(9S,10R)/18:1(9Z)); PA(18:1(12Z)-O(9S,10R)/18:2(9Z,11Z)); PA(18:1(12Z)-O(9S,10R)/18:2(9Z,12Z)); PA(18:1(12Z)-O(9S,10R)/18:3(6Z,9Z,12Z)); PA(18:1(12Z)-O(9S,10R)/18:3(9Z,12Z,15Z)); PA(18:1(12Z)-O(9S,10R)/18:4(6Z,9Z,12Z,15Z)); PA(18:1(12Z)-O(9S,10R)/19:0); PA(18:1(12Z)-O(9S,10R)/19:2(10Z,13Z)); PA(18:1(12Z)-O(9S,10R)/20:0); PA(18:1(12Z)-O(9S,10R)/20:1(11Z)); PA(18:1(12Z)-O(9S,10R)/20:2(11Z,14Z)); PA(18:1(12Z)-O(9S,10R)/20:3(5Z,8Z,11Z)); PA(18:1(12Z)-O(9S,10R)/20:3(8Z,11Z,14Z)); PA(18:1(12Z)-O(9S,10R)/20:4(5Z,8Z,11Z,14Z)); PA(18:1(12Z)-O(9S,10R)/20:4(8Z,11Z,14Z,17Z)); PA(18:1(12Z)-O(9S,10R)/20:5(5Z,8Z,11Z,14Z,17Z)); PA(18:1(12Z)-O(9S,10R)/21:0); PA(18:1(12Z)-O(9S,10R)/22:0); PA(18:1(12Z)-O(9S,10R)/22:1(13Z)); PA(18:1(12Z)-O(9S,10R)/22:2(13Z,16Z)); PA(18:1(12Z)-O(9S,10R)/22:4(7Z,10Z,13Z,16Z)); PA(18:1(12Z)-O(9S,10R)/22:5(4Z,7Z,10Z,13Z,16Z)); PA(18:1(12Z)-O(9S,10R)/22:5(7Z,10Z,13Z,16Z,19Z)); PA(18:1(12Z)-O(9S,10R)/22:6(4Z,7Z,10Z,13Z,16Z,19Z)); PA(18:1(12Z)-O(9S,10R)/24:0); PA(18:1(12Z)-O(9S,10R)/24:1(15Z)); PA(18:1(12Z)-O(9S,10R)/2:0); PA(18:1(12Z)-O(9S,10R)/8:0); PA(18:1(12Z)-O(9S,10R)/a-13:0); PA(18:1(12Z)-O(9S,10R)/a-15:0); PA(18:1(12Z)-O(9S,10R)/a-17:0); PA(18:1(12Z)-O(9S,10R)/a-21:0); PA(18:1(12Z)-O(9S,10R)/a-25:0); PA(18:1(12Z)-O(9S,10R)/i-12:0); PA(18:1(12Z)-O(9S,10R)/i-13:0); PA(18:1(12Z)-O(9S,10R)/i-14:0); PA(18:1(12Z)-O(9S,10R)/i-15:0); PA(18:1(12Z)-O(9S,10R)/i-16:0); PA(18:1(12Z)-O(9S,10R)/i-17:0); PA(18:1(12Z)-O(9S,10R)/i-18:0); PA(18:1(12Z)-O(9S,10R)/i-19:0); PA(18:1(12Z)-O(9S,10R)/i-20:0); PA(18:1(12Z)-O(9S,10R)/i-21:0); PA(18:1(12Z)-O(9S,10R)/i-22:0); PA(18:1(12Z)-O(9S,10R)/i-24:0); PA(18:1(12Z)-O(9S,10R)/P-16:0); PA(18:1(9Z)-O(12,13)/10:0); PA(18:1(9Z)-O(12,13)/12:0); PA(18:1(9Z)-O(12,13)/13:0); PA(18:1(9Z)-O(12,13)/14:0); PA(18:1(9Z)-O(12,13)/14:1(9Z)); PA(18:1(9Z)-O(12,13)/15:0); PA(18:1(9Z)-O(12,13)/16:0); PA(18:1(9Z)-O(12,13)/16:1(9Z)); PA(18:1(9Z)-O(12,13)/17:0); PA(18:1(9Z)-O(12,13)/18:0); PA(18:1(9Z)-O(12,13)/18:1(11Z)); PA(18:1(9Z)-O(12,13)/18:1(9Z)); PA(18:1(9Z)-O(12,13)/18:2(9Z,11Z)); PA(18:1(9Z)-O(12,13)/18:2(9Z,12Z)); PA(18:1(9Z)-O(12,13)/18:3(6Z,9Z,12Z)); PA(18:1(9Z)-O(12,13)/18:3(9Z,12Z,15Z)); PA(18:1(9Z)-O(12,13)/18:4(6Z,9Z,12Z,15Z)); PA(18:1(9Z)-O(12,13)/19:0); PA(18:1(9Z)-O(12,13)/19:2(10Z,13Z)); PA(18:1(9Z)-O(12,13)/20:0); PA(18:1(9Z)-O(12,13)/20:1(11Z)); PA(18:1(9Z)-O(12,13)/20:2(11Z,14Z)); PA(18:1(9Z)-O(12,13)/20:3(5Z,8Z,11Z)); PA(18:1(9Z)-O(12,13)/20:3(8Z,11Z,14Z)); PA(18:1(9Z)-O(12,13)/20:4(5Z,8Z,11Z,14Z)); PA(18:1(9Z)-O(12,13)/20:4(8Z,11Z,14Z,17Z)); PA(18:1(9Z)-O(12,13)/20:5(5Z,8Z,11Z,14Z,17Z)); PA(18:1(9Z)-O(12,13)/21:0); PA(18:1(9Z)-O(12,13)/22:0); PA(18:1(9Z)-O(12,13)/22:1(13Z)); PA(18:1(9Z)-O(12,13)/22:2(13Z,16Z)); PA(18:1(9Z)-O(12,13)/22:4(7Z,10Z,13Z,16Z)); PA(18:1(9Z)-O(12,13)/22:5(4Z,7Z,10Z,13Z,16Z)); PA(18:1(9Z)-O(12,13)/22:5(7Z,10Z,13Z,16Z,19Z)); PA(18:1(9Z)-O(12,13)/22:6(4Z,7Z,10Z,13Z,16Z,19Z)); PA(18:1(9Z)-O(12,13)/24:0); PA(18:1(9Z)-O(12,13)/24:1(15Z)); PA(18:1(9Z)-O(12,13)/2:0); PA(18:1(9Z)-O(12,13)/8:0); PA(18:1(9Z)-O(12,13)/a-13:0); PA(18:1(9Z)-O(12,13)/a-15:0); PA(18:1(9Z)-O(12,13)/a-17:0); PA(18:1(9Z)-O(12,13)/a-21:0); PA(18:1(9Z)-O(12,13)/a-25:0); PA(18:1(9Z)-O(12,13)/i-12:0); PA(18:1(9Z)-O(12,13)/i-13:0); PA(18:1(9Z)-O(12,13)/i-14:0); PA(18:1(9Z)-O(12,13)/i-15:0); PA(18:1(9Z)-O(12,13)/i-16:0); PA(18:1(9Z)-O(12,13)/i-17:0); PA(18:1(9Z)-O(12,13)/i-18:0); PA(18:1(9Z)-O(12,13)/i-19:0); PA(18:1(9Z)-O(12,13)/i-20:0); PA(18:1(9Z)-O(12,13)/i-21:0); PA(18:1(9Z)-O(12,13)/i-22:0); PA(18:1(9Z)-O(12,13)/i-24:0); PA(18:1(9Z)-O(12,13)/P-16:0); PA(18:1(9Z)/14:0); PA(18:1(9Z)/14:1(9Z)); PA(18:1(9Z)/15:0); PA(18:1(9Z)/16:0); PA(18:1(9Z)/16:1(9Z)); PA(18:1(9Z)/18:0); PA(18:1(9Z)/18:1(12Z)-2OH(9,10)); PA(18:1(9Z)/18:1(12Z)-O(9S,10R)); PA(18:1(9Z)/18:1(9Z)-O(12,13)); PA(18:1(9Z)/18:2(10E,12Z)+=O(9)); PA(18:1(9Z)/18:2(9Z,11E)+=O(13)); PA(18:1(9Z)/18:2(9Z,12Z)); PA(18:1(9Z)/18:3(10,12,15)-OH(9)); PA(18:1(9Z)/18:3(6Z,9Z,12Z)); PA(18:1(9Z)/18:3(9,11,15)-OH(13)); PA(18:1(9Z)/18:3(9Z,12Z,15Z)); PA(18:1(9Z)/18:4(6Z,9Z,12Z,15Z)); PA(18:1(9Z)/20:0); PA(18:1(9Z)/20:1(11Z)); PA(18:1(9Z)/20:2(11Z,14Z)); PA(18:1(9Z)/20:3(5Z,11Z,14Z)-O(8,9)); PA(18:1(9Z)/20:3(5Z,8Z,11Z)); PA(18:1(9Z)/20:3(5Z,8Z,11Z)-O(14R,15S)); PA(18:1(9Z)/20:3(5Z,8Z,14Z)-O(11S,12R)); PA(18:1(9Z)/20:3(6,8,11)-OH(5)); PA(18:1(9Z)/20:3(8Z,11Z,14Z)); PA(18:1(9Z)/20:3(8Z,11Z,14Z)-2OH(5,6)); PA(18:1(9Z)/20:3(8Z,11Z,14Z)-O(5,6)); PA(18:1(9Z)/20:4(5E,8Z,12Z,14Z)-OH(11R)); PA(18:1(9Z)/20:4(5Z,7E,11Z,14Z)-OH(9)); PA(18:1(9Z)/20:4(5Z,8Z,10E,14Z)-OH(12S)); PA(18:1(9Z)/20:4(5Z,8Z,11Z,13E)+=O(15)); PA(18:1(9Z)/20:4(5Z,8Z,11Z,13E)-OH(15S)); PA(18:1(9Z)/20:4(5Z,8Z,11Z,14Z)); PA(18:1(9Z)/20:4(5Z,8Z,11Z,14Z)-OH(16R)); PA(18:1(9Z)/20:4(5Z,8Z,11Z,14Z)-OH(17)); PA(18:1(9Z)/20:4(5Z,8Z,11Z,14Z)-OH(18R)); PA(18:1(9Z)/20:4(5Z,8Z,11Z,14Z)-OH(19S)); PA(18:1(9Z)/20:4(5Z,8Z,11Z,14Z)-OH(20)); PA(18:1(9Z)/20:4(6E,8Z,11Z,13E)-2OH(5S,15S)); PA(18:1(9Z)/20:4(6E,8Z,11Z,14Z)+=O(5)); PA(18:1(9Z)/20:4(6E,8Z,11Z,14Z)-OH(5S)); PA(18:1(9Z)/20:4(6Z,8E,10E,14Z)-2OH(5S,12R)); PA(18:1(9Z)/20:4(7E,9E,11Z,13E)-3OH(5S,6R,15S)); PA(18:1(9Z)/20:4(8Z,11Z,14Z,17Z)); PA(18:1(9Z)/20:4(8Z,11Z,14Z,17Z)-2OH(5S,6R)); PA(18:1(9Z)/20:5(5Z,8Z,10E,14Z,17Z)-OH(12)); PA(18:1(9Z)/20:5(5Z,8Z,11Z,14Z,16E)-OH(18)); PA(18:1(9Z)/20:5(5Z,8Z,11Z,14Z,16E)-OH(18R)); PA(18:1(9Z)/20:5(5Z,8Z,11Z,14Z,17Z)); PA(18:1(9Z)/20:5(6E,8Z,11Z,14Z,17Z)-OH(5)); PA(18:1(9Z)/20:5(7Z,9Z,11E,13E,17Z)-3OH(5,6,15)); PA(18:1(9Z)/22:0); PA(18:1(9Z)/22:1(13Z)); PA(18:1(9Z)/22:2(13Z,16Z)); PA(18:1(9Z)/22:4(7Z,10Z,13Z,16Z)); PA(18:1(9Z)/22:5(4Z,7Z,10Z,13Z,16Z)); PA(18:1(9Z)/22:5(4Z,7Z,10Z,13Z,19Z)-O(16,17)); PA(18:1(9Z)/22:5(7Z,10Z,13Z,16Z,19Z)); PA(18:1(9Z)/22:6(4Z,7Z,10Z,12E,16Z,19Z)-OH(14)); PA(18:1(9Z)/22:6(4Z,7Z,10Z,13E,15E,19Z)-OH(17)); PA(18:1(9Z)/22:6(4Z,7Z,10Z,13Z,16Z,19Z)); PA(18:1(9Z)/22:6(4Z,7Z,11E,13Z,15E,19Z)-2OH(10S,17)); PA(18:1(9Z)/22:6(4Z,8Z,10Z,13Z,16Z,19Z)-OH(7)); PA(18:1(9Z)/22:6(5Z,7Z,10Z,13Z,16Z,19Z)-OH(4)); PA(18:1(9Z)/22:6(5Z,8E,10Z,13Z,15E,19Z)-2OH(7S, 17S)); PA(18:1(9Z)/24:0); PA(18:1(9Z)/24:1(15Z)); PA(18:1(9Z)/5-iso PGF2VI); PA(18:1(9Z)/6 keto-PGF1alpha); PA(18:1(9Z)/LTE4); PA(18:1(9Z)/PGD1); PA(18:1(9Z)/PGD2); PA(18:1(9Z)/PGE1); PA(18:1(9Z)/PGE2); PA(18:1(9Z)/PGF1alpha); PA(18:1(9Z)/PGF2alpha); PA(18:1(9Z)/PGJ2); PA(18:1(9Z)/TXB2); PA(18:2(10E,12Z)+=O(9)/10:0); PA(18:2(10E,12Z)+=O(9)/12:0); PA(18:2(10E,12Z)+=O(9)/13:0); PA(18:2(10E,12Z)+=O(9)/14:0); PA(18:2(10E,12Z)+=O(9)/14:1(9Z)); PA(18:2(10E,12Z)+=O(9)/15:0); PA(18:2(10E,12Z)+=O(9)/16:0); PA(18:2(10E,12Z)+=O(9)/16:1(9Z)); PA(18:2(10E,12Z)+=O(9)/17:0); PA(18:2(10E,12Z)+=O(9)/18:0); PA(18:2(10E,12Z)+=O(9)/18:1(11Z)); PA(18:2(10E,12Z)+=O(9)/18:1(9Z)); PA(18:2(10E,12Z)+=O(9)/18:2(9Z,11Z)); PA(18:2(10E,12Z)+=O(9)/18:2(9Z,12Z)); PA(18:2(10E,12Z)+=O(9)/18:3(6Z,9Z,12Z)); PA(18:2(10E,12Z)+=O(9)/18:3(9Z,12Z,15Z)); PA(18:2(10E,12Z)+=O(9)/18:4(6Z,9Z,12Z,15Z)); PA(18:2(10E,12Z)+=O(9)/19:0); PA(18:2(10E,12Z)+=O(9)/19:2(10Z,13Z)); PA(18:2(10E,12Z)+=O(9)/20:0); PA(18:2(10E,12Z)+=O(9)/20:1(11Z)); PA(18:2(10E,12Z)+=O(9)/20:2(11Z,14Z)); PA(18:2(10E,12Z)+=O(9)/20:3(5Z,8Z,11Z)); PA(18:2(10E,12Z)+=O(9)/20:3(8Z,11Z,14Z)); PA(18:2(10E,12Z)+=O(9)/20:4(5Z,8Z,11Z,14Z)); PA(18:2(10E,12Z)+=O(9)/20:4(8Z,11Z,14Z,17Z)); PA(18:2(10E,12Z)+=O(9)/20:5(5Z,8Z,11Z,14Z,17Z)); PA(18:2(10E,12Z)+=O(9)/21:0); PA(18:2(10E,12Z)+=O(9)/22:0); PA(18:2(10E,12Z)+=O(9)/22:1(13Z)); PA(18:2(10E,12Z)+=O(9)/22:2(13Z,16Z)); PA(18:2(10E,12Z)+=O(9)/22:4(7Z,10Z,13Z,16Z)); PA(18:2(10E,12Z)+=O(9)/22:5(4Z,7Z,10Z,13Z,16Z)); PA(18:2(10E,12Z)+=O(9)/22:5(7Z,10Z,13Z,16Z,19Z)); PA(18:2(10E,12Z)+=O(9)/22:6(4Z,7Z,10Z,13Z,16Z,19Z)); PA(18:2(10E,12Z)+=O(9)/24:0); PA(18:2(10E,12Z)+=O(9)/24:1(15Z)); PA(18:2(10E,12Z)+=O(9)/2:0); PA(18:2(10E,12Z)+=O(9)/8:0); PA(18:2(10E,12Z)+=O(9)/a-13:0); PA(18:2(10E,12Z)+=O(9)/a-15:0); PA(18:2(10E,12Z)+=O(9)/a-17:0); PA(18:2(10E,12Z)+=O(9)/a-21:0); PA(18:2(10E,12Z)+=O(9)/a-25:0); PA(18:2(10E,12Z)+=O(9)/i-12:0); PA(18:2(10E,12Z)+=O(9)/i-13:0); PA(18:2(10E,12Z)+=O(9)/i-14:0); PA(18:2(10E,12Z)+=O(9)/i-15:0); PA(18:2(10E,12Z)+=O(9)/i-16:0); PA(18:2(10E,12Z)+=O(9)/i-17:0); PA(18:2(10E,12Z)+=O(9)/i-18:0); PA(18:2(10E,12Z)+=O(9)/i-19:0); PA(18:2(10E,12Z)+=O(9)/i-20:0); PA(18:2(10E,12Z)+=O(9)/i-21:0); PA(18:2(10E,12Z)+=O(9)/i-22:0); PA(18:2(10E,12Z)+=O(9)/i-24:0); PA(18:2(10E,12Z)+=O(9)/P-16:0); PA(18:2(9Z,11E)+=O(13)/10:0); PA(18:2(9Z,11E)+=O(13)/12:0); PA(18:2(9Z,11E)+=O(13)/13:0); PA(18:2(9Z,11E)+=O(13)/14:0); PA(18:2(9Z,11E)+=O(13)/14:1(9Z)); PA(18:2(9Z,11E)+=O(13)/15:0); PA(18:2(9Z,11E)+=O(13)/16:0); PA(18:2(9Z,11E)+=O(13)/16:1(9Z)); PA(18:2(9Z,11E)+=O(13)/17:0); PA(18:2(9Z,11E)+=O(13)/18:0); PA(18:2(9Z,11E)+=O(13)/18:1(11Z)); PA(18:2(9Z,11E)+=O(13)/18:1(9Z)); PA(18:2(9Z,11E)+=O(13)/18:2(9Z,11Z)); PA(18:2(9Z,11E)+=O(13)/18:2(9Z,12Z)); PA(18:2(9Z,11E)+=O(13)/18:3(6Z,9Z,12Z)); PA(18:2(9Z,11E)+=O(13)/18:3(9Z,12Z,15Z)); PA(18:2(9Z,11E)+=O(13)/18:4(6Z,9Z,12Z,15Z)); PA(18:2(9Z,11E)+=O(13)/19:0); PA(18:2(9Z,11E)+=O(13)/19:2(10Z,13Z)); PA(18:2(9Z,11E)+=O(13)/20:0); PA(18:2(9Z,11E)+=O(13)/20:1(11Z)); PA(18:2(9Z,11E)+=O(13)/20:2(11Z,14Z)); PA(18:2(9Z,11E)+=O(13)/20:3(5Z,8Z,11Z)); PA(18:2(9Z,11E)+=O(13)/20:3(8Z,11Z,14Z)); PA(18:2(9Z,11E)+=O(13)/20:4(5Z,8Z,11Z,14Z)); PA(18:2(9Z,11E)+=O(13)/20:4(8Z,11Z,14Z,17Z)); PA(18:2(9Z,11E)+=O(13)/20:5(5Z,8Z,11Z,14Z,17Z)); PA(18:2(9Z,11E)+=O(13)/21:0); PA(18:2(9Z,11E)+=O(13)/22:0); PA(18:2(9Z,11E)+=O(13)/22:1(13Z)); PA(18:2(9Z,11E)+=O(13)/22:2(13Z,16Z)); PA(18:2(9Z,11E)+=O(13)/22:4(7Z,10Z,13Z,16Z)); PA(18:2(9Z,11E)+=O(13)/22:5(4Z,7Z,10Z,13Z,16Z)); PA(18:2(9Z,11E)+=O(13)/22:5(7Z,10Z,13Z,16Z,19Z)); PA(18:2(9Z,11E)+=O(13)/22:6(4Z,7Z,10Z,13Z,16Z,19Z)); PA(18:2(9Z,11E)+=O(13)/24:0); PA(18:2(9Z,11E)+=O(13)/24:1(15Z)); PA(18:2(9Z,11E)+=O(13)/2:0); PA(18:2(9Z,11E)+=O(13)/8:0); PA(18:2(9Z,11E)+=O(13)/a-13:0); PA(18:2(9Z,11E)+=O(13)/a-15:0); PA(18:2(9Z,11E)+=O(13)/a-17:0); PA(18:2(9Z,11E)+=O(13)/a-21:0); PA(18:2(9Z,11E)+=O(13)/a-25:0); PA(18:2(9Z,11E)+=O(13)/i-12:0); PA(18:2(9Z,11E)+=O(13)/i-13:0); PA(18:2(9Z,11E)+=O(13)/i-14:0); PA(18:2(9Z,11E)+=O(13)/i-15:0); PA(18:2(9Z,11E)+=O(13)/i-16:0); PA(18:2(9Z,11E)+=O(13)/i-17:0); PA(18:2(9Z,11E)+=O(13)/i-18:0); PA(18:2(9Z,11E)+=O(13)/i-19:0); PA(18:2(9Z,11E)+=O(13)/i-20:0); PA(18:2(9Z,11E)+=O(13)/i-21:0); PA(18:2(9Z,11E)+=O(13)/i-22:0); PA(18:2(9Z,11E)+=O(13)/i-24:0); PA(18:2(9Z,11E)+=O(13)/P-16:0); PA(18:2(9Z,11Z)/18:1(12Z)-2OH(9,10)); PA(18:2(9Z,11Z)/18:1(12Z)-O(9S,10R)); PA(18:2(9Z,11Z)/18:1(9Z)-O(12,13)); PA(18:2(9Z,11Z)/18:2(10E,12Z)+=O(9)); PA(18:2(9Z,11Z)/18:2(9Z,11E)+=O(13)); PA(18:2(9Z,11Z)/18:3(10,12,15)-OH(9)); PA(18:2(9Z,11Z)/18:3(9,11,15)-OH(13)); PA(18:2(9Z,11Z)/20:3(5Z,11Z,14Z)-O(8,9)); PA(18:2(9Z,11Z)/20:3(5Z,8Z,11Z)-O(14R,15S)); PA(18:2(9Z,11Z)/20:3(5Z,8Z,14Z)-O(11S,12R)); PA(18:2(9Z,11Z)/20:3(6,8,11)-OH(5)); PA(18:2(9Z,11Z)/20:3(8Z,11Z,14Z)-2OH(5,6)); PA(18:2(9Z,11Z)/20:3(8Z,11Z,14Z)-O(5,6)); PA(18:2(9Z,11Z)/20:4(5E,8Z,12Z,14Z)-OH(11R)); PA(18:2(9Z,11Z)/20:4(5Z,7E,11Z,14Z)-OH(9)); PA(18:2(9Z,11Z)/20:4(5Z,8Z,10E,14Z)-OH(12S)); PA(18:2(9Z,11Z)/20:4(5Z,8Z,11Z,13E)+=O(15)); PA(18:2(9Z,11Z)/20:4(5Z,8Z,11Z,13E)-OH(15S)); PA(18:2(9Z,11Z)/20:4(5Z,8Z,11Z,14Z)-OH(16R)); PA(18:2(9Z,11Z)/20:4(5Z,8Z,11Z,14Z)-OH(17)); PA(18:2(9Z,11Z)/20:4(5Z,8Z,11Z,14Z)-OH(18R)); PA(18:2(9Z,11Z)/20:4(5Z,8Z,11Z,14Z)-OH(19S)); PA(18:2(9Z,11Z)/20:4(5Z,8Z,11Z,14Z)-OH(20)); PA(18:2(9Z,11Z)/20:4(6E,8Z,11Z,13E)-2OH(5S,15S)); PA(18:2(9Z,11Z)/20:4(6E,8Z,11Z,14Z)+=O(5)); PA(18:2(9Z,11Z)/20:4(6E,8Z,11Z,14Z)-OH(5S)); PA(18:2(9Z,11Z)/20:4(6Z,8E,10E,14Z)-2OH(5S,12R)); PA(18:2(9Z,11Z)/20:4(7E,9E,11Z,13E)-3OH(5S,6R,15S)); PA(18:2(9Z,11Z)/20:4(8Z,11Z,14Z,17Z)-2OH(5S,6R)); PA(18:2(9Z,11Z)/20:5(5Z,8Z,10E,14Z,17Z)-OH(12)); PA(18:2(9Z,11Z)/20:5(5Z,8Z,11Z,14Z,16E)-OH(18)); PA(18:2(9Z,11Z)/20:5(5Z,8Z,11Z,14Z,16E)-OH(18R)); PA(18:2(9Z,11Z)/20:5(6E,8Z,11Z,14Z,17Z)-OH(5)); PA(18:2(9Z,11Z)/20:5(7Z,9Z,11E,13E,17Z)-3OH(5,6,15)); PA(18:2(9Z,11Z)/22:5(4Z,7Z,10Z,13Z,19Z)-O(16,17)); PA(18:2(9Z,11Z)/22:6(4Z,7Z,10Z,12E,16Z,19Z)-OH(14)); PA(18:2(9Z,11Z)/22:6(4Z,7Z,10Z,13E,15E,19Z)-OH(17)); PA(18:2(9Z,11Z)/22:6(4Z,7Z,11E,13Z,15E,19Z)-2OH(10S,17)); PA(18:2(9Z,11Z)/22:6(4Z,8Z,10Z,13Z,16Z,19Z)-OH(7)); PA(18:2(9Z,11Z)/22:6(5Z,7Z,10Z,13Z,16Z,19Z)-OH(4)); PA(18:2(9Z,11Z)/22:6(5Z,8E,10Z,13Z,15E,19Z)-2OH(7S, 17S)); PA(18:2(9Z,11Z)/5-iso PGF2VI); PA(18:2(9Z,11Z)/6 keto-PGF1alpha); PA(18:2(9Z,11Z)/LTE4); PA(18:2(9Z,11Z)/PGD1); PA(18:2(9Z,11Z)/PGD2); PA(18:2(9Z,11Z)/PGE1); PA(18:2(9Z,11Z)/PGE2); PA(18:2(9Z,11Z)/PGF1alpha); PA(18:2(9Z,11Z)/PGF2alpha); PA(18:2(9Z,11Z)/PGJ2); PA(18:2(9Z,11Z)/TXB2); PA(18:2(9Z,12Z)/14:0); PA(18:2(9Z,12Z)/14:1(9Z)); PA(18:2(9Z,12Z)/15:0); PA(18:2(9Z,12Z)/16:0); PA(18:2(9Z,12Z)/16:1(9Z)); PA(18:2(9Z,12Z)/18:0); PA(18:2(9Z,12Z)/18:1(11Z)); PA(18:2(9Z,12Z)/18:1(12Z)-2OH(9,10)); PA(18:2(9Z,12Z)/18:1(12Z)-O(9S,10R)); PA(18:2(9Z,12Z)/18:1(9Z)); PA(18:2(9Z,12Z)/18:1(9Z)-O(12,13)); PA(18:2(9Z,12Z)/18:2(10E,12Z)+=O(9)); PA(18:2(9Z,12Z)/18:2(9Z,11E)+=O(13)); PA(18:2(9Z,12Z)/18:2(9Z,12Z)); PA(18:2(9Z,12Z)/18:3(10,12,15)-OH(9)); PA(18:2(9Z,12Z)/18:3(6Z,9Z,12Z)); PA(18:2(9Z,12Z)/18:3(9,11,15)-OH(13)); PA(18:2(9Z,12Z)/18:3(9Z,12Z,15Z)); PA(18:2(9Z,12Z)/18:4(6Z,9Z,12Z,15Z)); PA(18:2(9Z,12Z)/20:0); PA(18:2(9Z,12Z)/20:1(11Z)); PA(18:2(9Z,12Z)/20:2(11Z,14Z)); PA(18:2(9Z,12Z)/20:3(5Z,11Z,14Z)-O(8,9)); PA(18:2(9Z,12Z)/20:3(5Z,8Z,11Z)); PA(18:2(9Z,12Z)/20:3(5Z,8Z,11Z)-O(14R,15S)); PA(18:2(9Z,12Z)/20:3(5Z,8Z,14Z)-O(11S,12R)); PA(18:2(9Z,12Z)/20:3(6,8,11)-OH(5)); PA(18:2(9Z,12Z)/20:3(8Z,11Z,14Z)); PA(18:2(9Z,12Z)/20:3(8Z,11Z,14Z)-2OH(5,6)); PA(18:2(9Z,12Z)/20:3(8Z,11Z,14Z)-O(5,6)); PA(18:2(9Z,12Z)/20:4(5E,8Z,12Z,14Z)-OH(11R)); PA(18:2(9Z,12Z)/20:4(5Z,7E,11Z,14Z)-OH(9)); PA(18:2(9Z,12Z)/20:4(5Z,8Z,10E,14Z)-OH(12S)); PA(18:2(9Z,12Z)/20:4(5Z,8Z,11Z,13E)+=O(15)); PA(18:2(9Z,12Z)/20:4(5Z,8Z,11Z,13E)-OH(15S)); PA(18:2(9Z,12Z)/20:4(5Z,8Z,11Z,14Z)); PA(18:2(9Z,12Z)/20:4(5Z,8Z,11Z,14Z)-OH(16R)); PA(18:2(9Z,12Z)/20:4(5Z,8Z,11Z,14Z)-OH(17)); PA(18:2(9Z,12Z)/20:4(5Z,8Z,11Z,14Z)-OH(18R)); PA(18:2(9Z,12Z)/20:4(5Z,8Z,11Z,14Z)-OH(19S)); PA(18:2(9Z,12Z)/20:4(5Z,8Z,11Z,14Z)-OH(20)); PA(18:2(9Z,12Z)/20:4(6E,8Z,11Z,13E)-2OH(5S,15S)); PA(18:2(9Z,12Z)/20:4(6E,8Z,11Z,14Z)+=O(5)); PA(18:2(9Z,12Z)/20:4(6E,8Z,11Z,14Z)-OH(5S)); PA(18:2(9Z,12Z)/20:4(6Z,8E,10E,14Z)-2OH(5S,12R)); PA(18:2(9Z,12Z)/20:4(7E,9E,11Z,13E)-3OH(5S,6R,15S)); PA(18:2(9Z,12Z)/20:4(8Z,11Z,14Z,17Z)); PA(18:2(9Z,12Z)/20:4(8Z,11Z,14Z,17Z)-2OH(5S,6R)); PA(18:2(9Z,12Z)/20:5(5Z,8Z,10E,14Z,17Z)-OH(12)); PA(18:2(9Z,12Z)/20:5(5Z,8Z,11Z,14Z,16E)-OH(18)); PA(18:2(9Z,12Z)/20:5(5Z,8Z,11Z,14Z,16E)-OH(18R)); PA(18:2(9Z,12Z)/20:5(5Z,8Z,11Z,14Z,17Z)); PA(18:2(9Z,12Z)/20:5(6E,8Z,11Z,14Z,17Z)-OH(5)); PA(18:2(9Z,12Z)/20:5(7Z,9Z,11E,13E,17Z)-3OH(5,6,15)); PA(18:2(9Z,12Z)/22:0); PA(18:2(9Z,12Z)/22:1(13Z)); PA(18:2(9Z,12Z)/22:2(13Z,16Z)); PA(18:2(9Z,12Z)/22:4(7Z,10Z,13Z,16Z)); PA(18:2(9Z,12Z)/22:5(4Z,7Z,10Z,13Z,16Z)); PA(18:2(9Z,12Z)/22:5(4Z,7Z,10Z,13Z,19Z)-O(16,17)); PA(18:2(9Z,12Z)/22:5(7Z,10Z,13Z,16Z,19Z)); PA(18:2(9Z,12Z)/22:6(4Z,7Z,10Z,12E,16Z,19Z)-OH(14)); PA(18:2(9Z,12Z)/22:6(4Z,7Z,10Z,13E,15E,19Z)-OH(17)); PA(18:2(9Z,12Z)/22:6(4Z,7Z,10Z,13Z,16Z,19Z)); PA(18:2(9Z,12Z)/22:6(4Z,7Z,11E,13Z,15E,19Z)-2OH(10S,17)); PA(18:2(9Z,12Z)/22:6(4Z,8Z,10Z,13Z,16Z,19Z)-OH(7)); PA(18:2(9Z,12Z)/22:6(5Z,7Z,10Z,13Z,16Z,19Z)-OH(4)); PA(18:2(9Z,12Z)/22:6(5Z,8E,10Z,13Z,15E,19Z)-2OH(7S, 17S)); PA(18:2(9Z,12Z)/24:0); PA(18:2(9Z,12Z)/24:1(15Z)); PA(18:2(9Z,12Z)/5-iso PGF2VI); PA(18:2(9Z,12Z)/6 keto-PGF1alpha); PA(18:2(9Z,12Z)/LTE4); PA(18:2(9Z,12Z)/PGD1); PA(18:2(9Z,12Z)/PGD2); PA(18:2(9Z,12Z)/PGE1); PA(18:2(9Z,12Z)/PGE2); PA(18:2(9Z,12Z)/PGF1alpha); PA(18:2(9Z,12Z)/PGF2alpha); PA(18:2(9Z,12Z)/PGJ2); PA(18:2(9Z,12Z)/TXB2); PA(18:3(10,12,15)-OH(9)/10:0); PA(18:3(10,12,15)-OH(9)/12:0); PA(18:3(10,12,15)-OH(9)/13:0); PA(18:3(10,12,15)-OH(9)/14:0); PA(18:3(10,12,15)-OH(9)/14:1(9Z)); PA(18:3(10,12,15)-OH(9)/15:0); PA(18:3(10,12,15)-OH(9)/16:0); PA(18:3(10,12,15)-OH(9)/16:1(9Z)); PA(18:3(10,12,15)-OH(9)/17:0); PA(18:3(10,12,15)-OH(9)/18:0); PA(18:3(10,12,15)-OH(9)/18:1(11Z)); PA(18:3(10,12,15)-OH(9)/18:1(9Z)); PA(18:3(10,12,15)-OH(9)/18:2(9Z,11Z)); PA(18:3(10,12,15)-OH(9)/18:2(9Z,12Z)); PA(18:3(10,12,15)-OH(9)/18:3(6Z,9Z,12Z)); PA(18:3(10,12,15)-OH(9)/18:3(9Z,12Z,15Z)); PA(18:3(10,12,15)-OH(9)/18:4(6Z,9Z,12Z,15Z)); PA(18:3(10,12,15)-OH(9)/19:0); PA(18:3(10,12,15)-OH(9)/19:2(10Z,13Z)); PA(18:3(10,12,15)-OH(9)/20:0); PA(18:3(10,12,15)-OH(9)/20:1(11Z)); PA(18:3(10,12,15)-OH(9)/20:2(11Z,14Z)); PA(18:3(10,12,15)-OH(9)/20:3(5Z,8Z,11Z)); PA(18:3(10,12,15)-OH(9)/20:3(8Z,11Z,14Z)); PA(18:3(10,12,15)-OH(9)/20:4(5Z,8Z,11Z,14Z)); PA(18:3(10,12,15)-OH(9)/20:4(8Z,11Z,14Z,17Z)); PA(18:3(10,12,15)-OH(9)/20:5(5Z,8Z,11Z,14Z,17Z)); PA(18:3(10,12,15)-OH(9)/21:0); PA(18:3(10,12,15)-OH(9)/22:0); PA(18:3(10,12,15)-OH(9)/22:1(13Z)); PA(18:3(10,12,15)-OH(9)/22:2(13Z,16Z)); PA(18:3(10,12,15)-OH(9)/22:4(7Z,10Z,13Z,16Z)); PA(18:3(10,12,15)-OH(9)/22:5(4Z,7Z,10Z,13Z,16Z)); PA(18:3(10,12,15)-OH(9)/22:5(7Z,10Z,13Z,16Z,19Z)); PA(18:3(10,12,15)-OH(9)/22:6(4Z,7Z,10Z,13Z,16Z,19Z)); PA(18:3(10,12,15)-OH(9)/24:0); PA(18:3(10,12,15)-OH(9)/24:1(15Z)); PA(18:3(10,12,15)-OH(9)/2:0); PA(18:3(10,12,15)-OH(9)/8:0); PA(18:3(10,12,15)-OH(9)/a-13:0); PA(18:3(10,12,15)-OH(9)/a-15:0); PA(18:3(10,12,15)-OH(9)/a-17:0); PA(18:3(10,12,15)-OH(9)/a-21:0); PA(18:3(10,12,15)-OH(9)/a-25:0); PA(18:3(10,12,15)-OH(9)/i-12:0); PA(18:3(10,12,15)-OH(9)/i-13:0); PA(18:3(10,12,15)-OH(9)/i-14:0); PA(18:3(10,12,15)-OH(9)/i-15:0); PA(18:3(10,12,15)-OH(9)/i-16:0); PA(18:3(10,12,15)-OH(9)/i-17:0); PA(18:3(10,12,15)-OH(9)/i-18:0); PA(18:3(10,12,15)-OH(9)/i-19:0); PA(18:3(10,12,15)-OH(9)/i-20:0)